# Mycolic acid biosynthesis - Wolbachia endosymbiont of Delia radicum
KEGG pathway wej00074
Organism: Wolbachia endosymbiont of Delia radicum (Prokaryotes > Bacteria > Alphaproteobacteria > Wolbachia)
The steps and any description are KEGG's general ones. This genome's genes are matched to them by orthology.
Class: Metabolism > Lipid metabolism

Mycolic acids are alpha-alkyl, beta-hydroxy long-chain fatty acids, which are essential components of the cell walls of mycobacteria and related bacteria such as Nocardia and Rhodococcus. The structures of mycolic acids are composed of a meromycolic chain and an alpha-branch. Functional groups and carbon chain lengths vary depending on the genus, species and strain levels of bacteria. Corynebacteria also synthesize mycolic acids, called corynomycolic acids, which are shorter and less modified than mycobacterial mycolic acids. In mycobacteria, the biosynthetic pathway starts with de novo synthesis and elongation of fatty acids by FAS I and FAS II, respectively. FAS II products undergo further elongation, desaturation and modification to produce meromycolic acids, while carboxylation of very-long-chain acyl-CoA further elongated by FAS I yields carboxyacyl-CoA (alpha-branch). Mycolic beta-ketoester formed by condensation of the activated meromycolic chain and the carboxylated acyl chain, upon reduction, leads to the mature mycolate, TMM (trehalose monomycolate). Mycolyltransferase (Ag85) then catalyzes the transfer of a mycolate from TMM to the cell wall arabinogalactan and to other TMMs to form mAGP and TDM (trehalose dimycolate), respectively.

Reactions:
- Malonyl-CoA + Acyl-carrier protein => Malonyl-[acyl-carrier protein]. Malonyl-CoA + Acyl-carrier protein <=> CoA + Malonyl-[acyl-carrier protein] (R01626, EC 2.3.1.39). Catalysed by [acyl-carrier-protein] S-malonyltransferase: fabD (L2227_00475).
- Apo-[acyl-carrier protein] => Acyl-carrier protein. CoA + Apo-[acyl-carrier protein] <=> Adenosine 3',5'-bisphosphate + Acyl-carrier protein (R01625, EC 2.7.8.7). Catalysed by holo-[acyl-carrier protein] synthase: L2227_04135.

Other genes on the map:
- acpP (L2227_05920): acyl carrier protein [K02078]
